NADPH repair (prokaryotes) in Rhodopirellula europaea 6C
Subsystem of Rhodopirellula_europaea_6C_1 (AuReMe/HoloInteract), a genome-scale metabolic model of Rhodopirellula europaea 6C. It holds 4 reactions and 2 genes.
The model file names no subsystems; reactions are grouped by the subsystem or pathway that their identifiers have in BiGG, VMH, KEGG or MetaCyc, so a group may be only a fragment of its pathway.

1. RXN-20457
   NADPH + H2O -> (S)-NADPHX  (cytosol)

2. (6S)-6beta-hydroxy-1,4,5,6-tetrahydronicotinamide-adenine-dinucleotide-phosphate hydro-lyase (ADP-hydrolysing; NADPH-forming) (RXN-13141)
   (S)-NADPHX + ADP -> NADPH + AMP + phosphate + H+  (cytosol)
   Genes: BSI__Clin_U_DA1__k141_102776_86

3. RXN-20456
   NADPH + H2O -> (R)-NADPHX  (cytosol)

4. (6R)-6beta-hydroxy-1,4,5,6-tetrahydronicotinamide-adenine-dinucleotide-phosphate 6-epimerase (RXN-13142)
   (R)-NADPHX -> (S)-NADPHX  (cytosol)
   Genes: (BSI__Clin_U_DA1__k141_132306_27) or (BSI__Clin_U_DA1__k141_102776_86)